Inositol phosphate metabolism in Staphylococcus aureus subsp aureus 21202
Subsystem of AGORA2 Staphylococcus aureus subsp aureus 21202, a genome-scale metabolic model of Staphylococcus aureus subsp aureus 21202, version 2.01. It holds 3 reactions and 1 gene.

reaction | equation | compartment | EC | gene rule | PMID
Myo-Inositol 1-Phosphatase | H2O + 1D-myo-inositol 1-phosphate(2-) => myo-inositol + phosphate | cytosol | 3.1.3.25 | SA21202_RS10855 | -
Myo-Inositol 3-Phosphatase | H2O + 1D-myo-inositol 3-phosphate(2-) => myo-inositol + phosphate | cytosol | 3.1.3.25 | SA21202_RS10855 | -
Myo-Inositol 4-Phosphatase | H2O + 1D-myo-inositol 4-phosphate(2-) => myo-inositol + phosphate | cytosol | 3.1.3.25 | SA21202_RS10855 | -